A KEGG organism pathway
Organism: Mycobacterium tuberculosis RGTB423 (Prokaryotes > Bacteria > Actinomycetota > Mycobacterium)
Derived from the reference map by orthology, which does not show that the pathway is active here.
Only part of this genome's gene assignments is listed here.

[Genes]
* MRGA423_21790: DNA-directed RNA polymerase subunit alpha [K03040; EC 2.7.7.6]
* MRGA423_04155: DNA-directed RNA polymerase subunit beta' [K03046; EC 2.7.7.6]
* rpoZ (MRGA423_08710): DNA-directed RNA polymerase subunit omega [K03060; EC 2.7.7.6]

This pathway is RNA polymerase - Mycobacterium tuberculosis RGTB423.
KEGG pathway mti03020
Class: Genetic Information Processing > Transcription
